One subsystem of Path2Models BMID000000142534, a genome-scale metabolic model of Enterobacter cloacae subsp. dissolvens SDM: 25 reactions and 28 genes.
The model assigns no subsystems; reactions are grouped by the KEGG pathway of their KEGG reaction, so a group may be only a fragment of its pathway. Arrows are two-way because the pipeline did not curate directions.

1. selenophosphate:L-seryl-tRNASec selenium transferase, EC 2.9.1.1
   H(+) + phosphate + L-selenocysteinyl-tRNA(Sec) <=> selenophosphate + L-seryl-tRNA(Sec)  (intracellular)
   Genes: A3UG_00900 or A3UG_02530

2. L-serine:tRNASec ligase (AMP-forming), EC 6.1.1.11
   H(+) + ATP + L-serine + tRNA(Sec) <=> diphosphate(3-) + AMP + L-seryl-tRNA(Sec)  (intracellular)
   Genes: A3UG_07490

3. L-glutamate:tRNA(Glu) ligase (AMP-forming), EC 6.1.1.17, 6.1.1.24
   ATP + L-glutamate + tRNA(Glu) <=> diphosphate(3-) + AMP + L-glutamyl-tRNA(Glu)  (intracellular)
   Genes: A3UG_16405

4. Glu-tRNA(Gln):L-glutamine amido-ligase(ADP-forming), EC 6.3.5.7
   H2O + ATP + L-glutamine zwitterion + L-glutamyl-tRNA(Glu) <=> 2 H(+) + ADP + L-glutamate + Gln-tRNA(Gln) + phosphate  (intracellular)
   Genes: A3UG_07990

5. L-Glutamine:tRNA(Gln) ligase (AMP-forming), EC 6.1.1.18
   H(+) + diphosphate(3-) + AMP + Gln-tRNA(Gln) <=> ATP + L-glutamine zwitterion + tRNA(Gln)  (intracellular)
   Genes: A3UG_06365

6. Asp-tRNA(Asn):L-glutamine amido-ligase (ADP-forming), EC 6.3.5.6
   H2O + ATP + L-glutamine zwitterion + L-aspartyl-tRNA(Asn) <=> 2 H(+) + ADP + L-glutamate + Asn-tRNA(Asn) + phosphate  (intracellular)
   Genes: A3UG_07990

7. L-Asparagine:tRNA(Asn) ligase (AMP-forming), EC 6.1.1.22
   H(+) + diphosphate(3-) + AMP + Asn-tRNA(Asn) <=> L-asparagine zwitterion + ATP + tRNA(Asn)  (intracellular)
   Genes: A3UG_07655

8. L-Isoleucine:tRNA(Ile) ligase (AMP-forming), EC 6.1.1.5
   H(+) + diphosphate(3-) + AMP + L-isoleucyl-tRNA(Ile) <=> L-isoleucine zwitterion + ATP + tRNA(Ile)  (intracellular)
   Genes: A3UG_03415

9. L-Histidine:tRNA(His) ligase (AMP-forming), EC 6.1.1.21
   H(+) + diphosphate(3-) + AMP + L-histidyl-tRNA(His) <=> L-histidine zwitterion + ATP + tRNA(His)  (intracellular)
   Genes: A3UG_16860

10. L-Phenylalanine:tRNA(Ala) ligase (AMP-forming), EC 6.1.1.20
   H(+) + diphosphate(3-) + AMP + L-phenylalanyl-tRNA(Phe) <=> ATP + tRNA(Phe) + L-phenylalanine  (intracellular)
   Genes: A3UG_09180 or A3UG_09185

11. L-Arginine:tRNA(Arg) ligase (AMP-forming), EC 6.1.1.19
   2 H(+) + diphosphate(3-) + AMP + Arg-tRNA(Arg) <=> ATP + L-argininium(1+) + tRNA(Arg)  (intracellular)
   Genes: A3UG_14005

12. L-Cysteine:tRNA(Cys) ligase (AMP-forming), EC 6.1.1.16
   H(+) + ATP + L-cysteine zwitterion + tRNA(Cys) <=> diphosphate(3-) + AMP + L-cysteinyl-tRNA(Cys)  (intracellular)
   Genes: A3UG_05475

13. glycine:tRNA(Gly) ligase (AMP-forming), EC 6.1.1.14
   H(+) + diphosphate(3-) + AMP + glycyl-tRNA(Gly) <=> glycine + ATP + tRNA(Gly)  (intracellular)
   Genes: A3UG_01070 or A3UG_01075

14. L-Aspartate:tRNA(Asp) ligase (AMP-forming), EC 6.1.1.12, 6.1.1.23
   ATP + L-aspartate(1-) + tRNA(Asp) <=> diphosphate(3-) + AMP + L-aspartyl-tRNA(Asn)  (intracellular)
   Genes: A3UG_13965

15. L-Serine:tRNA(Ser) ligase (AMP-forming), EC 6.1.1.11
   H(+) + diphosphate(3-) + AMP + L-seryl-tRNA(Ser) <=> ATP + L-serine + tRNA(Ser)  (intracellular)
   Genes: A3UG_07490

16. L-Methionine:tRNAMet ligase (AMP-forming), EC 6.1.1.10
   H(+) + diphosphate(3-) + AMP + Met-tRNA(Met) <=> ATP + L-methionine zwitterion + tRNA(Met)  (intracellular)
   Genes: A3UG_15440

17. L-Valine:tRNAVal ligase (AMP-forming), EC 6.1.1.9
   H(+) + diphosphate(3-) + AMP + L-valyl-tRNA(Val) <=> L-valine zwitterion + ATP + tRNA(Val)  (intracellular)
   Genes: A3UG_20365

18. L-Alanine:tRNA(Ala) ligase (AMP-forming), EC 6.1.1.7
   H(+) + diphosphate(3-) + AMP + Ala-tRNA(Ala) <=> ATP + L-alanine zwitterion + tRNA(Ala)  (intracellular)
   Genes: A3UG_17690

19. L-Lysine:tRNALys ligase (AMP-forming), EC 6.1.1.6
   H(+) + ATP + L-lysinium(1+) + MNXM95609 <=> diphosphate(3-) + AMP + L-lysyl-tRNA(Lys)  (intracellular)
   Genes: A3UG_02035 or A3UG_18585

20. L-Leucine:tRNA(Leu) ligase (AMP-forming), EC 6.1.1.4
   H(+) + diphosphate(3-) + AMP + Leu-tRNA(Leu) <=> L-leucine zwitterion + ATP + tRNA(Leu)  (intracellular)
   Genes: A3UG_06270

21. L-Threonine:tRNA(Thr) ligase (AMP-forming), EC 6.1.1.3
   H(+) + diphosphate(3-) + AMP + L-threonyl-tRNA(Thr) <=> L-threonine zwitterion + ATP + tRNA(Thr)  (intracellular)
   Genes: A3UG_09160

22. L-Tryptophan -tRNA(Trp) ligase (AMP-forming), EC 6.1.1.2
   H(+) + diphosphate(3-) + AMP + L-tryptophyl-tRNA(Trp) <=> ATP + tRNA(Trp) + L-tryptophan zwitterion  (intracellular)
   Genes: A3UG_02760 or A3UG_21095

23. L-Tyrosine:tRNA(Tyr) ligase (AMP-forming), EC 6.1.1.1
   H(+) + diphosphate(3-) + AMP + L-tyrosyl-tRNA(Tyr) <=> ATP + L-tyrosine zwitterion + tRNA(Tyr)  (intracellular)
   Genes: A3UG_09670

24. L-proline:tRNA(Pro) ligase (AMP-forming), EC 6.1.1.15
   H(+) + diphosphate(3-) + AMP + L-prolyl-tRNA(Pro) <=> L-proline + ATP + tRNA(Pro)  (intracellular)
   Genes: A3UG_04185

25. 10-Formyltetrahydrofolate:L-methionyl-tRNA N-formyltransferase, EC 2.1.2.9
   (6S)-5,6,7,8-tetrahydrofolate + N-formylmethionyl-tRNA(fMet) <=> 10-formyltetrahydrofolate(2-) + Met-tRNA(Met)  (intracellular)
   Genes: A3UG_20705

Subsystem: Aminoacyl-tRNA biosynthesis